Fructose and mannose metabolism in Ureaplasma urealyticum serovar 2 str ATCC 27814
Subsystem of AGORA2 Ureaplasma urealyticum serovar 2 str ATCC 27814, a genome-scale metabolic model of Ureaplasma urealyticum serovar 2 str ATCC 27814, version 2.01. It holds 5 reactions and 3 genes.

1. D-Fructose 1-Phosphate D-Glyceraldehyde-3-Phosphate-Lyase (FBA2), EC 4.1.2.13
   D-Fructose 1-phosphate <=> Dihydroxyacetone phosphate + D-Glyceraldehyde  (cytosol)
   Genes: UUR2_RS03415

2. ITP:D-fructose-6-phosphate 1-phosphotransferase (ITPF6PT)
   D-Fructose 6-phosphate + ITP(3-) <=> D-Fructose 1,6-bisphosphate + H+ + IDP(3-)  (cytosol)
   Genes: UUR2_RS00520

3. Phosphomannomutase (PMANM), EC 5.4.2.8
   D-Mannose 1-phosphate <=> D-Mannose 6-phosphate  (cytosol)
   Genes: WP_004025712.1

4. UTP:D-Fructose-6-Phosphate 1-Phosphotransferase (r0191)
   D-Fructose 6-phosphate + UTP => D-Fructose 1,6-bisphosphate + H+ + UDP  (cytosol)
   Genes: UUR2_RS00520

5. UTP:D-Tagatose 6-phosphate 1-phosphotransferase (r0612)
   D-Tagatose 6-phosphate + UTP <=> H+ + D-Tagatose 1,6-biphosphate + UDP  (cytosol)
   Genes: UUR2_RS00520

Genes: UUR2_RS03415, UUR2_RS00520, WP_004025712.1